One subsystem of Path2Models BMID000000142710, a genome-scale metabolic model of Candidatus Kinetoplastibacterium oncopeltii TCC290E: 13 reactions and 13 genes.
The model assigns no subsystems; reactions are grouped by the KEGG pathway of their KEGG reaction, so a group may be only a fragment of its pathway. Arrows are two-way because the pipeline did not curate directions.

- D-fructofuranose 1,6-bisphosphate(4-) <=> D-glyceraldehyde 3-phosphate + glycerone phosphate in the intracellular. D-fructose-1,6-bisphosphate D-glyceraldehyde-3-phosphate-lyase (glycerone-phosphate-forming) (EC 4.1.2.13), encoded by CONE_0348. KEGG R01068, R01070.
- 3-phospho-D-glycerate <=> 2-phospho-D-glycerate in the intracellular. 2-Phospho-D-glycerate 2,3-phosphomutase (EC 5.4.2.1, 5.4.2.4), encoded by CONE_0065. KEGG R01518.
- H2O + phosphoenolpyruvate <=> 2-phospho-D-glycerate in the intracellular. 2-phospho-D-glycerate hydro-lyase (phosphoenolpyruvate-forming) (EC 4.2.1.11), encoded by CONE_0685. KEGG R00658.
- H2O + D-fructofuranose 1,6-bisphosphate(4-) <=> beta-D-fructofuranose 6-phosphate(2-) + phosphate in the intracellular. D-Fructose-1,6-bisphosphate 1-phosphohydrolase (EC 3.1.3.11), encoded by CONE_0598. KEGG R00762, R04780.
- H(+) + D-fructofuranose 1,6-bisphosphate(4-) + ADP <=> ATP + beta-D-fructofuranose 6-phosphate(2-) in the intracellular. ATP:D-fructose-6-phosphate 1-phosphotransferase (EC 2.7.1.11), encoded by CONE_0598. KEGG R00756, R04779.
- diphosphate(3-) + AMP + acetyl-CoA(4-) <=> CoA + acetate + ATP in the intracellular. Acetate:CoA ligase (AMP-forming) (EC 6.2.1.1), encoded by CONE_0690. KEGG R00235.
- 2-oxoglutarate + O-phospho-L-serine <=> 3-phospho-hydroxypyruvate + L-glutamate in the intracellular. 3-Phosphoserine:2-oxoglutarate aminotransferase (EC 2.6.1.52), encoded by CONE_0673. KEGG R04173.
- H(+) + oxaloacetate + phosphate <=> CO(2) + H2O + phosphoenolpyruvate in the intracellular. phosphate:oxaloacetate carboxy-lyase (adding phosphate;phosphoenolpyruvate-forming) (EC 4.1.1.31), encoded by CONE_0289. KEGG R00345.
- H(+) + CO(2) + reduced ferredoxin + acetyl-CoA(4-) <=> CoA + oxidized ferredoxin + pyruvate in the intracellular. pyruvate:ferredoxin 2-oxidoreductase (CoA-acetylating) (EC 1.2.7.-, 1.2.7.1), encoded by CONE_0525 or CONE_0526 or CONE_0528 or CONE_0680. KEGG R01196.
- H2O + pyruvate + ATP <=> 2 H(+) + AMP + phosphoenolpyruvate + phosphate in the intracellular. ATP:pyruvate,water phosphotransferase (EC 2.7.9.2), encoded by CONE_0565. KEGG R00199.
- (6R)-5,10-methylenetetrahydrofolate + H2O + glycine <=> L-serine + (6S)-5,6,7,8-tetrahydrofolate in the intracellular. 5,10-Methylenetetrahydrofolate:glycine hydroxymethyltransferase (EC 2.1.2.1), encoded by CONE_0028. KEGG R00945.
- H2O + glycine + 5,10-methylenetetrahydromethanopterin(3-) <=> L-serine + 5,6,7,8-tetrahydromethanopterin(3-) in the intracellular. 5,10-methylenetetrahydromethanopterin:glycine hydroxymethyltransferase (EC 2.1.2.-, 2.1.2.1), encoded by CONE_0028. KEGG R09099.
- L-serine + glyoxylate <=> glycine + 3-hydroxypyruvate in the intracellular. L-Serine:glyoxylate aminotransferase (EC 2.6.1.45), encoded by CONE_0028. KEGG R00588.

Genes: CONE_0348, CONE_0685, CONE_0065, CONE_0598, CONE_0690, CONE_0673, CONE_0028, CONE_0289, CONE_0565, CONE_0525, CONE_0526, CONE_0528, CONE_0680

Subsystem: Methane metabolism